# De Novo Triacylglycerol Biosynthesis TG(20:4(5Z,8Z,11Z,14Z)/18:3(9Z,12Z,15Z)/20:5(5Z,8Z,11Z,14Z,17Z)) (PW158862)

Organism: Bos taurus
Category: Metabolic
Propagated by homology from PW025797

## Reactions among these elements
1. Dihydroxyacetone phosphate + NADH => Glycerol 3-phosphate + NAD; catalysed by Glycerol-3-phosphate dehydrogenase [NAD(+)], cytoplasmic (GPD1)
2. Arachidonyl-CoA + Glycerol 3-phosphate => Coenzyme A + LysoPA(20:4(5Z,8Z,11Z,14Z)/0:0); catalysed by Glycerol-3-phosphate acyltransferase (GNPAT)
3. LysoPA(20:4(5Z,8Z,11Z,14Z)/0:0) + α-Linolenoyl-CoA => Coenzyme A + PA(20:4(5Z,8Z,11Z,14Z)/18:3(9Z,12Z,15Z)); catalysed by 1-Acyl-sn-glycerol-3-phosphate acyltransferase
4. PA(20:4(5Z,8Z,11Z,14Z)/18:3(9Z,12Z,15Z)) + Water => DG(20:4(5Z,8Z,11Z,14Z)/18:3(9Z,12Z,15Z)/0:0) + Phosphate; catalysed by Phosphatidate phosphatase
5. DG(20:4(5Z,8Z,11Z,14Z)/18:3(9Z,12Z,15Z)/0:0) + Eicosapentaenoyl-CoA => TG(20:4(5Z,8Z,11Z,14Z)/18:3(9Z,12Z,15Z)/20:5(5Z,8Z,11Z,14Z,17Z)) + Coenzyme A; catalysed by Diacylglycerol O-acyltransferase

## Proteins
Glycerol-3-phosphate dehydrogenase [NAD(+)], cytoplasmic (GPD1, Q5EA88)

## Metabolites
Arachidonyl-CoA; Coenzyme A; DG(20:4(5Z,8Z,11Z,14Z)/18:3(9Z,12Z,15Z)/0:0); Dihydroxyacetone phosphate; Eicosapentaenoyl-CoA; Glycerol 3-phosphate; Hydrogen Ion; LysoPA(20:4(5Z,8Z,11Z,14Z)/0:0); NAD; NADH; PA(20:4(5Z,8Z,11Z,14Z)/18:3(9Z,12Z,15Z)); Phosphate; TG(20:4(5Z,8Z,11Z,14Z)/18:3(9Z,12Z,15Z)/20:5(5Z,8Z,11Z,14Z,17Z)); Water; α-Linolenoyl-CoA

## Summary
A triglyceride (TG, triacylglycerol, TAG, or triacylglyceride) is an ester derived from glycerol and three fatty acids. Triglycerides are the main constituents of body fat in humans and other animals, as well as vegetable fat. They are also present in the blood to enable the bidirectional transference of adipose fat and blood glucose from the liver, and are a major component of human skin oils. (Wikipedia) De novo biosynthesis of triglycerides is also known as the phosphatidic acid pathway, and it is mainly associated with the liver and adipose tissue. All membrane-localized enzymes are coloured dark green in the image. First, dihydroxyacetone phosphate (or glycerone phosphate) from glycolysis is used by the cytosolic enzyme glycerol-3-phosphate dehydrogenase [NAD(+)] to synthesize sn-glycerol 3-phosphate. Second, the mitochondrial outer membrane enzyme glycerol-3-phosphate acyltransferase esterifies an acyl-group to the sn-1 position of sn-glycerol 3-phosphate to form 1-acyl-sn-glycerol 3-phosphate (lysophosphatidic acid or LPA). The next three steps are localized to the endoplasmic reticulum membrane. The enzyme 1-acyl-sn-glycerol-3-phosphate acyltransferase converts LPA into phosphatidic acid (1,2-diacyl-sn-glycerol 3-phosphate) by esterifying an acyl-group to the sn-2 position of the glycerol backbone. Next, magnesium-dependent phosphatidate phosphatase catalyzes the conversion of phosphatidic acid into diacylglycerol. Last, the enzyme diacylglycerol O-acyltransferase synthesizes triacylglycerol from diacylglycerol and a fatty acyl-CoA.